Roseibacterium-elongatum (paromita98/RECONSTRUCTION-OF-GENOME-SCALE-METABOLIC-MODEL): unsaturated, even numbered fatty acid beta-oxidation
Organism: Roseicyclus elongatus
29 reactions and 2 genes.

1. 3-Hydroxypropionyl-CoA hydro-lyase, EC 4.2.1.17
   3-Hydroxypropanoyl-CoA ⇌ H2O + Acrylyl-CoA  (cytosol)
   Genes: NZ_CP004372_1_2295820_2297709 or NZ_CP004372_1_3503042_3505219

2. (S)-3-Hydroxybutanoyl-CoA 3-epimerase, EC 5.1.2.3
   (S)-3-Hydroxybutyryl-CoA ⇌ (R)-3-Hydroxybutanoyl-CoA  (cytosol)
   Genes: NZ_CP004372_1_2295820_2297709 or NZ_CP004372_1_3503042_3505219

3. 3-cis-Dodecenoyl-CoA delta3-cis-delta2-trans-isomerase, EC 5.3.3.8
   (3Z)-Dodecenoyl-CoA ⇌ H+ + (2E)-Dodecenoyl-CoA  (cytosol)
   Genes: NZ_CP004372_1_2295820_2297709 or NZ_CP004372_1_3503042_3505219

4. (S)-3-Hydroxydodecanoyl-CoA hydro-lyase, EC 4.2.1.17
   (S)-3-Hydroxydodecanoyl-CoA ⇌ H2O + (2E)-Dodecenoyl-CoA  (cytosol)
   Genes: NZ_CP004372_1_2295820_2297709 or NZ_CP004372_1_3503042_3505219

5. 3-Hydroxyisopentyl-CoA hydro-lyase, EC 4.2.1.17
   3-Hydroxyisovaleryl-CoA ⇌ H2O + H+ + Dimethylacryloyl-CoA  (cytosol)
   Genes: NZ_CP004372_1_2295820_2297709 or NZ_CP004372_1_3503042_3505219

6. (2S,3S)-3-Hydroxy-2-methylbutanoyl-CoA hydro-liase, EC 4.2.1.17
   2-methyl-3-hydroxy-butyryl-CoA ⇌ H2O + Tiglyl-CoA  (cytosol)
   Genes: NZ_CP004372_1_2295820_2297709 or NZ_CP004372_1_3503042_3505219

7. Enoyl-CoA-hydratase-1, EC 4.2.1.17
   H2O + H+ + Tiglyl-CoA ⇌ 3-Hydroxy-2-methyl-butyryl-CoA  (cytosol)
   Genes: NZ_CP004372_1_2295820_2297709 or NZ_CP004372_1_3503042_3505219

8. (S)-3-Hydroxyisobutyryl-CoA hydro-lyase, EC 4.2.1.17
   H2O + Methacrylyl-CoA ⇌ (S)-3-Hydroxyisobutyryl-CoA  (cytosol)
   Genes: NZ_CP004372_1_2295820_2297709 or NZ_CP004372_1_3503042_3505219

9. (S)-3-Hydroxyhexadecanoyl-CoA hydro-lyase, EC 4.2.1.17
   (S)-3-Hydroxyhexadecanoyl-CoA ⇌ H2O + (2E)-Hexadecenoyl-CoA  (cytosol)
   Genes: NZ_CP004372_1_2295820_2297709 or NZ_CP004372_1_3503042_3505219

10. (S)-3-Hydroxytetradecanoyl-CoA hydro-lyase, EC 4.2.1.17
   (S)-3-Hydroxytetradecanoyl-CoA ⇌ H2O + (2E)-Tetradecenoyl-CoA  (cytosol)
   Genes: NZ_CP004372_1_2295820_2297709 or NZ_CP004372_1_3503042_3505219

11. (S)-Hydroxydecanoyl-CoA hydro-lyase, EC 4.2.1.17
   (S)-Hydroxydecanoyl-CoA ⇌ H2O + (2E)-Decenoyl-CoA  (cytosol)
   Genes: NZ_CP004372_1_2295820_2297709 or NZ_CP004372_1_3503042_3505219

12. (S)-Hydroxyoctanoyl-CoA hydro-lyase, EC 4.2.1.17
   (S)-Hydroxyoctanoyl-CoA ⇌ H2O + (2E)-Octenoyl-CoA  (cytosol)
   Genes: NZ_CP004372_1_2295820_2297709 or NZ_CP004372_1_3503042_3505219

13. (S)-Hydroxyhexanoyl-CoA hydro-lyase, EC 4.2.1.17
   (S)-Hydroxyhexanoyl-CoA ⇌ H2O + (2E)-Hexenoyl-CoA  (cytosol)
   Genes: NZ_CP004372_1_2295820_2297709 or NZ_CP004372_1_3503042_3505219

14. cis,cis-3,6-Dodecadienoyl-CoA delta3-cis-delta2-trans-isomerase, EC 5.3.3.8
   cis,cis-3,6-Dodecadienoyl-CoA ⇌ trans,cis-Lauro-2,6-dienoyl-CoA  (cytosol)
   Genes: NZ_CP004372_1_2295820_2297709 or NZ_CP004372_1_3503042_3505219

15. cis-2-Methyl-5-isopropylhexa-2,5-dienoyl-CoA hydro-lyase, EC 4.2.1.17
   H2O + cis-2-Methyl-5-isopropylhexa-2,5-dienoyl-CoA ⇌ 3-Hydroxy-2,6-dimethyl-5-methylene-heptanoyl-CoA  (cytosol)
   Genes: NZ_CP004372_1_2295820_2297709 or NZ_CP004372_1_3503042_3505219

16. trans-2-Methyl-5-isopropylhexa-2,5-dienoyl-CoA hydro-lyase, EC 4.2.1.17
   H2O + trans-2-Methyl-5-isopropylhexa-2,5-dienoyl-CoA ⇌ 3-Hydroxy-2,6-dimethyl-5-methylene-heptanoyl-CoA  (cytosol)
   Genes: NZ_CP004372_1_2295820_2297709 or NZ_CP004372_1_3503042_3505219

17. (3S)-3-hydroxyacyl-CoA hydro-lyase, EC 4.2.1.17
   H2O + 5-Carboxy-2-pentenoyl-CoA ⇌ H+ + (3S)-3-Hydroxyadipyl-CoA  (cytosol)
   Genes: NZ_CP004372_1_2295820_2297709 or NZ_CP004372_1_3503042_3505219

18. (3S)-3-Hydroxyacyl-CoA hydro-lyase, EC 4.2.1.17
   (S)-3-Hydroxyacyl-CoA ⇌ H2O + trans-2-Enoyl-CoA  (cytosol)
   Genes: NZ_CP004372_1_2295820_2297709 or NZ_CP004372_1_3503042_3505219

19. (3R)-3-Hydroxyacyl-CoA hydro-lyase, EC 4.2.1.17
   (R)-3-Hydroxyacyl-CoA ⇌ H2O + cis-2,3-Dehydroacyl-CoA  (cytosol)
   Genes: NZ_CP004372_1_2295820_2297709 or NZ_CP004372_1_3503042_3505219

20. (S)-3-Hydroxycapryloyl-CoA 3-epimerase, EC 5.1.2.3
   (S)-3-Hydroxycapryloyl-CoA ⇌ (R)-3-Hydroxycapryloyl-CoA  (cytosol)
   Genes: NZ_CP004372_1_2295820_2297709 or NZ_CP004372_1_3503042_3505219

21. rxn07679, EC 4.2.1.17
   3-Hydroxy-OPC8-CoA ⇌ H2O + trans-2-Enoyl-OPC8-CoA  (cytosol)
   Genes: NZ_CP004372_1_2295820_2297709 or NZ_CP004372_1_3503042_3505219

22. rxn07683, EC 4.2.1.17
   3-Hydroxy-OPC6-CoA ⇌ H2O + trans-2-Enoyl-OPC6-CoA  (cytosol)
   Genes: NZ_CP004372_1_2295820_2297709 or NZ_CP004372_1_3503042_3505219

23. rxn07687, EC 4.2.1.17
   3-Hydroxy-OPC4-CoA ⇌ H2O + trans-2-Enoyl-OPC4-CoA  (cytosol)
   Genes: NZ_CP004372_1_2295820_2297709 or NZ_CP004372_1_3503042_3505219

24. 3-hydroxy-5-methylhex-4-enoyl-CoA hydro-lyase, EC 4.2.1.17
   H2O + (2E)-5-Methylhexa-2,4-dienoyl-CoA ⇌ 3-Hydroxy-5-methylhex-4-enoyl-CoA  (cytosol)
   Genes: NZ_CP004372_1_2295820_2297709 or NZ_CP004372_1_3503042_3505219

25. 3-hydroxyacyl-CoA dehydratase (3-hydroxyoctadecanoyl-CoA), EC 4.2.1.17
   (S)-3-Hydroxyoctadecanoyl-CoA ⇌ H2O + (2E)-Octadecenoyl-CoA  (cytosol)
   Genes: NZ_CP004372_1_2295820_2297709 or NZ_CP004372_1_3503042_3505219

26. hexadecenoyl-coa cis-trans isomerization, EC 5.3.3.8
   Hexadecenoyl-CoA → H+ + (2E)-Hexadecenoyl-CoA  (cytosol)
   Genes: NZ_CP004372_1_2295820_2297709 or NZ_CP004372_1_3503042_3505219

27. Octadecenoyl-coa cis-trans isomerization, EC 5.3.3.8
   Octadecenoyl-CoA → (2E)-Octadecenoyl-CoA  (cytosol)
   Genes: NZ_CP004372_1_2295820_2297709 or NZ_CP004372_1_3503042_3505219

28. tetradecenoyl-coa cis-trans isomerization, EC 5.3.3.8
   Tetradecenoyl-CoA → H+ + (2E)-Tetradecenoyl-CoA  (cytosol)
   Genes: NZ_CP004372_1_2295820_2297709 or NZ_CP004372_1_3503042_3505219

29. Enoyl-CoA hydratase, EC 4.2.1.17
   H2O + H+ + Methacrylyl-CoA ⇌ 3-Hydroxyisobutyryl-CoA  (cytosol)
   Genes: NZ_CP004372_1_2295820_2297709 or NZ_CP004372_1_3503042_3505219